Path2Models BMID000000140372: Glycine, serine and threonine metabolism
Organism: Cryptococcus neoformans var. neoformans serotype D (strain JEC21 / ATCC MYA-565)
33 reactions and 27 genes.
The model assigns no subsystems; reactions are grouped by the KEGG pathway of their KEGG reaction, so a group may be only a fragment of its pathway. Arrows are two-way because the pipeline did not curate directions.

- H2O + L-cystathionine dizwitterion <=> homocysteine zwitterion + L-serine in the intracellular. L-serine hydro-lyase (adding homocysteine; L-cystathionine-forming) (EC 4.2.1.22), encoded by CNA06170. KEGG R01290.
- homocysteine zwitterion + betaine <=> N,N-dimethylglycine zwitterion + L-methionine zwitterion in the intracellular. Trimethylaminoacetate:L-homosysteine S-methyltransferase (EC 2.1.1.5), encoded by CNJ02520 or CNK02310. KEGG R02821.
- L-serine + glyoxylate <=> glycine + 3-hydroxypyruvate in the intracellular. L-Serine:glyoxylate aminotransferase (EC 2.6.1.45), encoded by CNL05470 or CNJ00410. KEGG R00588.
- glycine + acetaldehyde <=> L-allothreonine zwitterion in the intracellular. L-Allothreonine acetaldehyde-lyase (EC 4.1.2.48, 4.1.2.49, 4.1.2.5), encoded by CNC04680. KEGG R06171.
- H2O + sarcosine + dioxygen <=> hydrogen peroxide + glycine + formaldehyde in the intracellular. sarcosine:oxygen oxidoreductase (demethylating) (EC 1.5.3.1), encoded by CNC05930. KEGG R00610.
- H2O + Electron-transferring flavoprotein + sarcosine <=> a reduced electron-transfer flavoprotein + glycine + formaldehyde in the intracellular. sarcosine:electron-transfer flavoprotein oxidoreductase (demethylating) (EC 1.5.8.3), encoded by CNC05930. KEGG R00611.
- (6R)-5,10-methylenetetrahydrofolate + H2O + glycine <=> L-serine + (6S)-5,6,7,8-tetrahydrofolate in the intracellular. 5,10-Methylenetetrahydrofolate:glycine hydroxymethyltransferase (EC 2.1.2.1), encoded by CNJ00410 or CNC04350. KEGG R00945.
- pyruvate + L-serine <=> L-alanine zwitterion + 3-hydroxypyruvate in the intracellular. L-Serine:pyruvate aminotransferase (EC 2.6.1.51), encoded by CNL05470. KEGG R00585.
- NH4(+) + pyruvate <=> L-serine in the intracellular. L-serine ammonia-lyase (EC 4.2.1.13, 4.3.1.15, 4.3.1.17, 4.3.1.19), encoded by CNK01420. KEGG R00220.
- H(+) + CMP + 3-sn-phosphatidyl-L-serine <=> a CDP-diacylglycerol + L-serine in the intracellular. CDP-diacylglycerol:L-serine 3-phosphatidyltransferase (EC 2.7.8.8), encoded by CNC07110. KEGG R01800.
- H2O + D-glyceraldehyde 3-phosphate + L-tryptophan zwitterion <=> L-serine + (1S,2R)-1-C-(indol-3-yl)glycerol 3-phosphate(2-) in the intracellular. L-serine hydro-lyase [adding 1-C-(indol-3-yl)glycerol 3-phosphate; L-tryptophan and glyceraldehyde-3-phosphate-forming] (EC 4.2.1.20), encoded by CNA06290. KEGG R02722.
- H2O + L-cysteine zwitterion <=> H(+) + L-serine + hydrogen sulfide in the intracellular. L-serine hydro-lyase (adding hydrogen sulfide, L-cysteine-forming) (EC 4.2.1.22, 4.4.1.1), encoded by CNA06170. KEGG R00891.
- NH4(+) + dihydrolipoylprotein + (6R)-5,10-methylenetetrahydrofolate <=> (6S)-5,6,7,8-tetrahydrofolate + S(8)-aminomethyldihydrolipoylprotein in the intracellular. S-aminomethyldihydrolipoylprotein:(6S)-tetrahydrofolate aminomethyltransferase (ammonia-forming) (EC 2.1.2.10), encoded by CNC04350 or CNJ00410. KEGG R04125.
- CO(2) + S(8)-aminomethyldihydrolipoylprotein <=> glycine + lipoylprotein in the intracellular. glycine:lipoylprotein oxidoreductase (decarboxylating and acceptor-aminomethylating) (EC 1.4.4.2), encoded by CNC01070. KEGG R03425.
- glycine + acetaldehyde <=> L-threonine zwitterion in the intracellular. L-threonine acetaldehyde-lyase (glycine-forming) (EC 4.1.2.48, 4.1.2.5), encoded by CNC04680. KEGG R00751.
- NH4(+) + 2-oxobutanoate <=> L-threonine zwitterion in the intracellular. L-threonine ammonia-lyase (2-oxobutanoate-forming) (EC 4.3.1.19), encoded by CNK01420. KEGG R00996.
- O-phosphonato-L-homoserine(2-) + H2O <=> L-threonine zwitterion + phosphate in the intracellular. O-phospho-L-homoserine phosphate-lyase (adding water;L-threonine-forming) (EC 4.2.3.1, 4.2.99.2), encoded by CNB01150. KEGG R01466.
- H(+) + glycine + succinyl-CoA(5-) <=> CoA + CO(2) + 5-aminolevulinate in the intracellular. succinyl-CoA:glycine C-succinyltransferase (decarboxylating) (EC 2.3.1.37), encoded by CNB04260. KEGG R00830.
- 2-oxoglutarate + glycine <=> glyoxylate + L-glutamate in the intracellular. Glycine:2-oxoglutarate aminotransferase (EC 2.6.1.4, 2.6.1.44), encoded by CNL05470. KEGG R00372.
- 2-oxoglutarate + O-phospho-L-serine <=> 3-phospho-hydroxypyruvate + L-glutamate in the intracellular. 3-Phosphoserine:2-oxoglutarate aminotransferase (EC 2.6.1.52), encoded by CNH00670. KEGG R04173.
- H(+) + NADH(2-) + 3-phospho-hydroxypyruvate <=> 3-phospho-D-glycerate + NAD(+) in the intracellular. 3-Phospho-D-glycerate:NAD+ 2-oxidoreductase (EC 1.1.1.95), encoded by CNA07520. KEGG R01513.
- 3-phospho-D-glycerate <=> 2-phospho-D-glycerate in the intracellular. 2-Phospho-D-glycerate 2,3-phosphomutase (EC 5.4.2.1, 5.4.2.4), encoded by CNF00810 or CNK00280. KEGG R01518.
- H(+) + 3-phospho-D-glycerate + ADP <=> D-glycerate + ATP in the intracellular. ATP:(R)-glycerate 3-phosphotransferase (EC 2.7.1.31), encoded by CNI00210. KEGG R01514.
- H(+) + NADH(2-) + L-aspartate 4-semialdehyde <=> L-homoserine zwitterion + NAD(+) in the intracellular. L-Homoserine:NAD+ oxidoreductase (EC 1.1.1.3), encoded by CNJ02040. KEGG R01773.
- H(+) + O-phosphonato-L-homoserine(2-) + ADP <=> ATP + L-homoserine zwitterion in the intracellular. ATP:L-homoserine O-phosphotransferase (EC 2.7.1.39), encoded by CNI02930. KEGG R01771.
- H(+) + L-aspartate 4-semialdehyde + NADPH <=> L-homoserine zwitterion + NADP(+) in the intracellular. L-homoserine:NADP+ oxidoreductase (EC 1.1.1.3), encoded by CNJ02040. KEGG R01775.
- H(+) + 4-phosphonato-L-aspartic acid(2-) + NADPH <=> L-aspartate 4-semialdehyde + NADP(+) + phosphate in the intracellular. L-Aspartate-4-semialdehyde:NADP+ oxidoreductase (phosphorylating) (EC 1.2.1.11), encoded by CNA02450. KEGG R02291.
- H(+) + NADH(2-) + lipoylprotein <=> dihydrolipoylprotein + NAD(+) in the intracellular. dihydrolipoylprotein:NAD+ oxidoreductase (EC 1.8.1.4), encoded by CND05840. KEGG R03815.
- H2O + 2 ferricytochrome c + glycine <=> 2 H(+) + NH4(+) + 2 ferrocytochrome c + glyoxylate in the intracellular. Glycine:ferricytochrome-c oxidoreductase (deaminating) (EC 1.4.2.1), encoded by CNL05470. KEGG R00364.
- H2O + glycine + dioxygen <=> NH4(+) + hydrogen peroxide + glyoxylate in the intracellular. glycine:oxygen oxidoreductase (deaminating) (EC 1.4.3.19, 1.4.3.3), encoded by CNL05470. KEGG R00366.
- H2O + L-cystathionine dizwitterion <=> NH4(+) + 2-oxobutanoate + L-cysteine zwitterion in the intracellular. L-cystathionine cysteine-lyase (deaminating; 2-oxobutanoate-forming) (EC 4.4.1.1), encoded by CNN01730. KEGG R01001.
- NH4(+) + hydrogen peroxide + methylglyoxal <=> ammonioacetone + H2O + dioxygen in the intracellular. aminoacetone:oxygen oxidoreductase(deaminating) (EC 1.4.3.21, 1.4.3.4), encoded by CNL05890 or CNG01110. KEGG R02529.
- ATP + L-aspartate(1-) <=> 4-phosphonato-L-aspartic acid(2-) + ADP in the intracellular. ATP:L-aspartate 4-phosphotransferase (EC 2.7.2.4), encoded by CNI02030. KEGG R00480.

Genes: CNF00810, CNK00280, CNI00210, CNL05470, CNJ00410, CNA07520, CNA06170, CNN01730, CNC04680, CNI02030, CNH00670, CNC05930, CNC04350, CNK01420, CNB01150, CNA02450, CNI02930, CNC01070, CNB04260, CNJ02040, CNL05890, CNG01110, CND05840, CNC07110, CNA06290, CNJ02520, CNK02310